Glycerolipid metabolism in Rhodococcus equi 103S
Subsystem of KBase model GCF_000196695.1, a genome-scale metabolic model of Rhodococcus equi 103S. It holds 3 reactions and 24 genes.
The model file names no subsystems; reactions are grouped by the subsystem or pathway that their identifiers have in BiGG, VMH, KEGG or MetaCyc, so a group may be only a fragment of its pathway.

reaction | equation | compartment | EC | gene rule | PMID
ATP:glycerol 3-phosphotransferase | ATP + Glycerol <-> ADP + H+ + Glycerol-3-phosphate | cytosol | 2.7.1.30 | REQ_RS16730 | -
Glycerol:NAD+ oxidoreductase | NAD + Glycerol <-> NADH + H+ + D-Glyceraldehyde | cytosol | 1.1.1.-, 1.1.1.1, 1.1.1.21 | REQ_RS06600 and REQ_RS17180 and REQ_RS13390 and REQ_RS04240 and REQ_RS18790 and REQ_RS17970 and REQ_RS21170 and REQ_RS17690 and REQ_RS15025 and REQ_RS17730 and REQ_RS21610 and REQ_RS14215 and REQ_RS22130 and REQ_RS10725 | -
D-Glyceraldehyde:NAD+ oxidoreductase | H2O + NAD + D-Glyceraldehyde -> NADH + 2 H+ + Glycerate | cytosol | 1.2.1.3 | REQ_RS09225 and REQ_RS01950 and REQ_RS00495 and REQ_RS06720 and REQ_RS18115 and REQ_RS20165 and REQ_RS17695 and REQ_RS10370 and REQ_RS17735 | -